One subsystem of bin_024 (David-Lee86/min-com-choc), a genome-scale metabolic model of an organism or community that the file does not name: 3 reactions and 6 genes.

1. RXN-7657
   isobutanol + NAD+ <=> H+ + isobutanal + NADH  (cytosol)
   Genes: (bin_024_contig27_32365_33126_-) or (bin_024_contig27_33095_33478_-) or (bin_024_contig15_1968_2510_+) or (bin_024_contig15_1346_2170_+) or (bin_024_contig106_13188_14303_-)

2. L-Valine:2-oxoglutarate aminotransferase
   L-valine + 2-oxoglutarate <=> L-glutamate + 3-methyl-2-oxobutanoate  (cytosol)
   Genes: bin_024_contig21_153_1196_-

3. RXN-7643
   3-methyl-2-oxobutanoate + H+ => isobutanal + CO2  (cytosol)

Genes: bin_024_contig27_32365_33126_-, bin_024_contig27_33095_33478_-, bin_024_contig15_1968_2510_+, bin_024_contig15_1346_2170_+, bin_024_contig106_13188_14303_-, bin_024_contig21_153_1196_-

Subsystem: L-valine degradation II